AGORA2 Enterococcus faecalis 182970: Tyrosine metabolism
Organism: Enterococcus faecalis 182970
5 reactions and 6 genes.

1. 3-Hydroxy-L-Tyrosine Carboxy-Lyase, EC 4.1.1.28
   L-dopa + H+ → CO2 + Dopamine  (cytosol)
   Genes: 1151194.3.1981.peg

2. prephenate dehydrogenase, EC 1.3.1.12
   NAD+ + Prephenate → 3-(4-hydroxyphenyl)pyruvate + CO2 + NADH  (cytosol)
   Genes: 1151194.3.348_15.peg

3. Tyrosine Transaminase, EC 2.6.1.1, 2.6.1.5, 2.6.1.57, 2.6.1.9
   2-Oxoglutarate + L-tyrosine ⇌ 3-(4-hydroxyphenyl)pyruvate + L-glutamate  (cytosol)
   Genes: 1151194.3.1119_21.peg or 1151194.3.1740_21.peg or 1151194.3.2661_21.peg

4. PrephenateNADP+ oxidoreductase(decarboxylating), EC 1.3.1.13
   NADP+ + Prephenate → 3-(4-hydroxyphenyl)pyruvate + CO2 + NADPH  (cytosol)
   Genes: Q9I_RS05145

5. L-Tyrosine Carboxy-Lyase, EC 4.1.1.25, 4.1.1.28
   H+ + L-tyrosine → CO2 + Tyramine  (cytosol)
   Genes: 1151194.3.1981.peg